Path2Models BMID000000142836: Polyketide sugar unit biosynthesis
Organism: Clostridium botulinum (strain H04402 065 / Type A5)
3 reactions and 3 genes.
The model assigns no subsystems; reactions are grouped by the KEGG pathway of their KEGG reaction, so a group may be only a fragment of its pathway. Arrows are two-way because the pipeline did not curate directions.

1. dTDP-6-deoxy-L-talose:NADP+ 4-oxidoreductase (MNXR19172_i), EC 1.1.1.133, 1.1.1.134
   H(+) + dTDP-4-dehydro-6-deoxy-L-mannose(2-) + NADPH <=> NADP(+) + dTDP-6-deoxy-beta-L-mannose  (intracellular)
   Genes: H04402_02166

2. dTDPglucose 4,6-hydro-lyase (MNXR5009_i), EC 4.2.1.46
   H2O + dTDP-4-dehydro-6-deoxy-alpha-D-glucose <=> dTDP-alpha-D-glucose  (intracellular)
   Genes: H04402_02080

3. dTTP:alpha-D-glucose-1-phosphate thymidylyltransferase (MNXR31449_i), EC 2.7.7.24, 2.7.7.33
   H(+) + diphosphate(3-) + dTDP-alpha-D-glucose <=> H(+) + dTTP(3-) + alpha-D-glucose 1-phosphate(2-)  (intracellular)
   Genes: H04402_02079